One subsystem of SRR9220399.asm1 (Gibbons-Lab/2021_microbiome_course_data), a genome-scale metabolic model of an organism or community that the file does not name: 10 reactions and 12 genes.
The model file names no subsystems; reactions are grouped by the subsystem or pathway that their identifiers have in BiGG, VMH, KEGG or MetaCyc, so a group may be only a fragment of its pathway.

reaction | equation | compartment | EC | gene rule | PMID
Acetyl CoA C acyltransferase  decanoyl CoA | Acetyl-CoA + Decanoyl CoA ⇌ 3-Oxododecanoyl-CoA + CoA | cytosol | 2.3.1.16 | k141_103_75 | -
Acetyl CoA C acyltransferase  dodecanoyl CoA | Acetyl-CoA + Dodecanoyl CoA n C120CoA ⇌ 3-Oxotetradecanoyl-CoA + CoA | cytosol | - | k141_103_75 | -
Acyl CoA dehydrogenase  decanoyl CoA | Decanoyl CoA + NAD+ ⇌ Trans-Dec-2-enoyl-CoA + H+ + NADH | cytosol | 1.3.99.3 | k141_169_106 | -
Acyl CoA dehydrogenase  dodecanoyl CoA | Dodecanoyl CoA n C120CoA + NAD+ ⇌ H+ + NADH + Trans Dodec 2 enoyl CoA | cytosol | - | k141_169_106 | -
3 hydroxyacyl CoA dehydratase  3 hydroxydodecanoyl CoA | (S)-3-Hydroxydodecanoyl-CoA ⇌ H2O + Trans Dodec 2 enoyl CoA | cytosol | 4.2.1.17, 4.2.1.74 | k141_184_24 | -
Acyl-CoA dehydrogenase (hexadecanoyl-CoA) | NAD+ + Palmitoyl-CoA (n-C16:0CoA) ⇌ H+ + Trans-Hexadec-2-enoyl-CoA + NADH | cytosol | - | k141_169_106 or k141_48_37 | -
3 hydroxyacyl CoA dehydrogenase  acetoacetyl CoA | Acetoacetyl-CoA + H+ + NADH ⇌ S 3 Hydroxybutyryl CoA + NAD+ | cytosol | 1.1.1.35 | k141_184_26 | -
3 hydroxyacyl CoA dehydratase  3 hydroxybutanoyl CoA | S 3 Hydroxybutyryl CoA ⇌ Crotonoyl-CoA + H2O | cytosol | 4.2.1.150, 4.2.1.17, 4.2.1.55 | k141_184_24 | -
3 hydroxyacyl CoA dehydrogenase | 3-Hydroxy-2-methylpropanoate + NAD+ → H+ + S Methylmalonate semialdehyde + NADH | cytosol | - | k141_184_26 | -
B-ketoacyl synthetase (n-C14:0) | Acetyl-CoA + 17 H+ + 6 Malonyl CoA + 12 NADPH → 6 CO2 + 7 CoA + 5 H2O + 12 NADP+ + Tetradecanoate (n-C14:0) | cytosol | 2.3.1.41 | (k141_196_41 and k141_53_46 and k141_53_48 and k141_53_49 and k141_53_50) or (k141_126_48 and k141_169_243 and k141_53_46 and k141_53_48 and k141_53_49 and k141_53_50) | -

Subsystem: Lipids